Genome-scale model of Yarrowia lipolytica (Halion1/dFBA-Y.lipo): Transport, ER membrane
Organism: Yarrowia lipolytica CLIB122
54 reactions.

1. laurate transport, cytoplasm-ER membrane (3508)
   laurate_C12H24O2 [cytoplasm] <-> laurate_C12H24O2 [endoplasmic reticulum membrane]

2. myristate transport, cytoplasm-ER membrane (3509)
   myristate_C14H28O2 [cytoplasm] <-> myristate_C14H28O2 [endoplasmic reticulum membrane]

3. palmitate transport, cytoplasm-ER membrane (3510)
   palmitate_C16H32O2 [cytoplasm] <-> palmitate_C16H32O2 [endoplasmic reticulum membrane]

4. palmitoleate transport, cytoplasm-ER membrane (3511)
   palmitoleate_C16H30O2 [cytoplasm] <-> palmitoleate_C16H30O2 [endoplasmic reticulum membrane]

5. stearate transport, cytoplasm-ER membrane (3512)
   stearate_C18H36O2 [cytoplasm] <-> stearate_C18H36O2 [endoplasmic reticulum membrane]

6. oleate transport, cytoplasm-ER membrane (3513)
   oleate_C18H34O2 [cytoplasm] <-> oleate_C18H34O2 [endoplasmic reticulum membrane]

7. malonyl-CoA transport, cytoplasm-ER membrane (3514)
   malonyl-CoA_C24H38N7O19P3S [cytoplasm] <-> malonyl-CoA_C24H38N7O19P3S [endoplasmic reticulum membrane]

8. lauroyl-CoA transport, cytoplasm-ER membrane (3515)
   lauroyl-CoA_C33H58N7O17P3S [cytoplasm] <-> lauroyl-CoA_C33H58N7O17P3S [endoplasmic reticulum membrane]

9. myristoyl-CoA transport, cytoplasm-ER membrane (3516)
   myristoyl-CoA_C35H62N7O17P3S [cytoplasm] <-> myristoyl-CoA_C35H62N7O17P3S [endoplasmic reticulum membrane]

10. palmitoyl-CoA transport, cytoplasm-ER membrane (3517)
   palmitoyl-CoA_C37H66N7O17P3S [cytoplasm] <-> palmitoyl-CoA_C37H66N7O17P3S [endoplasmic reticulum membrane]

11. palmitoleoyl-CoA transport, cytoplasm-ER membrane (3518)
   palmitoleoyl-CoA_C37H64N7O17P3S [cytoplasm] <-> palmitoleoyl-CoA_C37H64N7O17P3S [endoplasmic reticulum membrane]

12. stearoyl-CoA transport, cytoplasm-ER membrane (3519)
   stearoyl-CoA_C39H70N7O17P3S [cytoplasm] <-> stearoyl-CoA_C39H70N7O17P3S [endoplasmic reticulum membrane]

13. oleoyl-CoA transport, cytoplasm-ER membrane (3520)
   oleoyl-CoA_C39H68N7O17P3S [cytoplasm] <-> oleoyl-CoA_C39H68N7O17P3S [endoplasmic reticulum membrane]

14. icosanoyl-CoA transport, cytoplasm-ER membrane (3521)
   icosanoyl-CoA [cytoplasm] <-> icosanoyl-CoA [endoplasmic reticulum membrane]

15. docosanoyl-CoA transport, cytoplasm-ER membrane (3522)
   docosanoyl-CoA_C43H78N7O17P3S [cytoplasm] <-> docosanoyl-CoA_C43H78N7O17P3S [endoplasmic reticulum membrane]

16. tetracosanoyl-CoA transport, cytoplasm-ER membrane (3523)
   tetracosanoyl-CoA_C45H82N7O17P3S [cytoplasm] <-> tetracosanoyl-CoA_C45H82N7O17P3S [endoplasmic reticulum membrane]

17. hexacosanoyl-CoA transport, cytoplasm-ER membrane (3524)
   hexacosanoyl-CoA_C47H86N7O17P3S [cytoplasm] <-> hexacosanoyl-CoA_C47H86N7O17P3S [endoplasmic reticulum membrane]

18. H+ transport, cytoplasm-ER membrane (3525)
   H+_p+1 [cytoplasm] <-> H+_p+1 [endoplasmic reticulum membrane]

19. H2O transport, cytoplasm-ER membrane (3526)
   H2O_H2O [cytoplasm] <-> H2O_H2O [endoplasmic reticulum membrane]

20. CO2 transport, cytoplasm-ER membrane (3527)
   carbon dioxide_CO2 [cytoplasm] <-> carbon dioxide_CO2 [endoplasmic reticulum membrane]

21. coenzyme A transport, cytoplasm-ER membrane (3528)
   coenzyme A_C21H36N7O16P3S [cytoplasm] <-> coenzyme A_C21H36N7O16P3S [endoplasmic reticulum membrane]

22. NADPH transport, cytoplasm-ER membrane (3529)
   NADPH_C21H30N7O17P3 [cytoplasm] <-> NADPH_C21H30N7O17P3 [endoplasmic reticulum membrane]

23. NADP(+) transport, cytoplasm-ER membrane (3530)
   NADP(+)_C21H28N7O17P3 [cytoplasm] <-> NADP(+)_C21H28N7O17P3 [endoplasmic reticulum membrane]

24. O2 transport, cytoplasm-ER membrane (3531)
   oxygen_O2 [cytoplasm] <-> oxygen_O2 [endoplasmic reticulum membrane]

25. NADH transport, cytoplasm-ER membrane (3532)
   NADH_C21H29N7O14P2 [cytoplasm] <-> NADH_C21H29N7O14P2 [endoplasmic reticulum membrane]

26. NAD transport, cytoplasm-ER membrane (3533)
   NAD_C21H27N7O14P2 [cytoplasm] <-> NAD_C21H27N7O14P2 [endoplasmic reticulum membrane]

27. glycerol 3-phosphate transport, cytoplasm-ER membrane (3534)
   glycerol 3-phosphate_C3H9O6P [cytoplasm] <-> glycerol 3-phosphate_C3H9O6P [endoplasmic reticulum membrane]

28. dihydroxyacetone phosphate transport, cytoplasm-ER membrane (3535)
   dihydroxyacetone phosphate_C3H5O6P [cytoplasm] <-> dihydroxyacetone phosphate_C3H5O6P [endoplasmic reticulum membrane]

29. diphosphate transport, cytoplasm-ER membrane (3536)
   diphosphate_H4O7P2 [cytoplasm] <-> diphosphate_H4O7P2 [endoplasmic reticulum membrane]

30. phosphate transport, cytoplasm-ER membrane (3537)
   phosphate_H3O4P [cytoplasm] <-> phosphate_H3O4P [endoplasmic reticulum membrane]

31. CTP transport, cytoplasm-ER membrane (3538)
   CTP_C9H16N3O14P3 [cytoplasm] <-> CTP_C9H16N3O14P3 [endoplasmic reticulum membrane]

32. CDP transport, cytoplasm-ER membrane (3539)
   CDP_C9H15N3O11P2 [cytoplasm] <-> CDP_C9H15N3O11P2 [endoplasmic reticulum membrane]

33. CMP transport, cytoplasm-ER membrane (3540)
   CMP_C9H14N3O8P [cytoplasm] <-> CMP_C9H14N3O8P [endoplasmic reticulum membrane]

34. CDP-ethanolamine transport, cytoplasm-ER membrane (3541)
   CDP-ethanolamine_C11H20N4O11P2 [cytoplasm] <-> CDP-ethanolamine_C11H20N4O11P2 [endoplasmic reticulum membrane]

35. CDP-choline transport, cytoplasm-ER membrane (3542)
   CDP-choline_C14H26N4O11P2 [cytoplasm] <-> CDP-choline_C14H26N4O11P2 [endoplasmic reticulum membrane]

36. ATP transport, cytoplasm-ER membrane (3543)
   ATP_C10H16N5O13P3 [cytoplasm] <-> ATP_C10H16N5O13P3 [endoplasmic reticulum membrane]

37. AMP transport, cytoplasm-ER membrane (3544)
   AMP_C10H14N5O7P [cytoplasm] <-> AMP_C10H14N5O7P [endoplasmic reticulum membrane]

38. L-serine transport, cytoplasm-ER membrane (3545)
   L-serine_C3H7NO3 [cytoplasm] <-> L-serine_C3H7NO3 [endoplasmic reticulum membrane]

39. myo-inositol transport, cytoplasm-ER membrane (3546)
   myo-inositol_C6H12O6 [cytoplasm] <-> myo-inositol_C6H12O6 [endoplasmic reticulum membrane]

40. S-adenosyl-L-methionine transport, cytoplasm-ER membrane (3547)
   S-adenosyl-L-methionine_C15H22N6O5S [cytoplasm] <-> S-adenosyl-L-methionine_C15H22N6O5S [endoplasmic reticulum membrane]

41. S-adenosyl-L-homocysteine transport, cytoplasm-ER membrane (3548)
   S-adenosyl-L-homocysteine_C14H20N6O5S [cytoplasm] <-> S-adenosyl-L-homocysteine_C14H20N6O5S [endoplasmic reticulum membrane]

42. episterol transport, cytoplasm-ER membrane (3549)
   episterol_C28H46O [cytoplasm] <-> episterol_C28H46O [endoplasmic reticulum membrane]

43. fecosterol transport, cytoplasm-ER membrane (3550)
   fecosterol_C28H46O [cytoplasm] <-> fecosterol_C28H46O [endoplasmic reticulum membrane]

44. lanosterol transport, cytoplasm-ER membrane (3551)
   lanosterol_C30H50O [cytoplasm] <-> lanosterol_C30H50O [endoplasmic reticulum membrane]

45. ergosterol transport, cytoplasm-ER membrane (3552)
   ergosterol_C28H44O [cytoplasm] <-> ergosterol_C28H44O [endoplasmic reticulum membrane]

46. zymosterol transport, cytoplasm-ER membrane (3553)
   zymosterol_C27H44O [cytoplasm] <-> zymosterol_C27H44O [endoplasmic reticulum membrane]

47. sn-glycero-3-phosphocholine transport, ER membrane-cytoplasm (3570)
   sn-glycero-3-phosphocholine_C8H21NO6P [endoplasmic reticulum membrane] <-> sn-glycero-3-phosphocholine_C8H21NO6P [cytoplasm]

48. phosphatidyl-L-serine transport, ER membrane-cytoplasm (3987)
   phosphatidyl-L-serine_C8H11NO10PR2 [endoplasmic reticulum membrane] <-> phosphatidyl-L-serine_C8H11NO10PR2 [cytoplasm]

49. phosphatidylcholine transport, ER membrane-cytoplasm (3996)
   phosphatidylcholine_C10H18NO8PR2 [endoplasmic reticulum membrane] <-> phosphatidylcholine_C10H18NO8PR2 [cytoplasm]

50. phosphatidylethanolamine transport, ER membrane-cytoplasm (4005)
   phosphatidylethanolamine_C7H12NO8PR2 [endoplasmic reticulum membrane] <-> phosphatidylethanolamine_C7H12NO8PR2 [cytoplasm]

51. triglyceride transport, ER membrane-cytoplasm (4038)
   triglyceride [endoplasmic reticulum membrane] <-> triglyceride [cytoplasm]

52. diglyceride transport, cytoplasm-ER membrane (3554g)
   diglyceride [cytoplasm] <-> diglyceride [endoplasmic reticulum membrane]

53. 1-phosphatidyl-1D-myo-inositol transport, cytoplasm-ER membrane (3562g)
   1-phosphatidyl-1D-myo-inositol [cytoplasm] <-> 1-phosphatidyl-1D-myo-inositol [endoplasmic reticulum membrane]

54. linoleoyl-CoA transport, cytoplasm-ER membrane (yli0018)
   linoleoyl-CoA_C39H66N7O17P3S [cytoplasm] <-> linoleoyl-CoA_C39H66N7O17P3S [endoplasmic reticulum membrane]